fluoroacetate and fluorothreonine biosynthesis in an organism or community that the file does not name
Subsystem of TRUNC_100 (petemeng/metagenomics-best-practices), a genome-scale metabolic model of an organism or community that the file does not name. It holds 11 reactions and 1 gene.

1. Adenosine:phosphate alpha-D-ribosyltransferase, EC 2.4.2.1
   Phosphate + Adenosine <-> Adenine + Ribose 1-phosphate  (cytosol)
   Genes: TRUNC_100__k141_45374_24

2. Deoxyadenosine:orthophosphate ribosyltransferase, EC 2.4.2.1
   Phosphate + Deoxyadenosine <-> Adenine + deoxyribose-1-phosphate  (cytosol)
   Genes: TRUNC_100__k141_45374_24

3. Deoxyguanosine:orthophosphate ribosyltransferase, EC 2.4.2.1
   Phosphate + Deoxyguanosine <-> Guanine + deoxyribose-1-phosphate  (cytosol)
   Genes: TRUNC_100__k141_45374_24

4. guanosine:phosphate alpha-D-ribosyltransferase, EC 2.4.2.1
   Phosphate + Guanosine <-> Ribose 1-phosphate + Guanine  (cytosol)
   Genes: TRUNC_100__k141_45374_24

5. inosine:phosphate alpha-D-ribosyltransferase, EC 2.4.2.1
   Phosphate + Inosine <-> Ribose 1-phosphate + HYXN  (cytosol)
   Genes: TRUNC_100__k141_45374_24

6. Deoxyinosine:orthophosphate ribosyltransferase, EC 2.4.2.1
   Phosphate + Deoxyinosine <-> HYXN + deoxyribose-1-phosphate  (cytosol)
   Genes: TRUNC_100__k141_45374_24

7. deoxyuridine:orthophosphate 2-deoxy-D-ribosyltransferase, EC 2.4.2.1
   Phosphate + Deoxyuridine <-> Uracil + deoxyribose-1-phosphate  (cytosol)
   Genes: TRUNC_100__k141_45374_24

8. purine-nucleoside:phosphate ribosyltransferase, EC 2.4.2.1
   Phosphate + Nebularine <-> Ribose 1-phosphate + Purine  (cytosol)
   Genes: TRUNC_100__k141_45374_24

9. N-Ribosylnicotinamide:orthophosphate ribosyltransferase, EC 2.4.2.1
   Phosphate + N-Ribosylnicotinamide -> H+ + Ribose 1-phosphate + Nicotinamide  (cytosol)
   Genes: TRUNC_100__k141_45374_24

10. Nicotinate D-ribonucleoside:orthophosphate ribosyltransferase, EC 2.4.2.1
   Phosphate + Nicotinate D-ribonucleoside -> H+ + Ribose 1-phosphate + Niacin  (cytosol)
   Genes: TRUNC_100__k141_45374_24

11. Xanthosine:orthophosphate ribosyltransferase, EC 2.4.2.1
   Phosphate + Xanthosine -> Ribose 1-phosphate + XAN  (cytosol)
   Genes: TRUNC_100__k141_45374_24